One subsystem of KBase model GCF_000009085.1, a genome-scale metabolic model of Campylobacter jejuni subsp. jejuni NCTC 11168 = ATCC 700819: 3 reactions and 3 genes.
The model file names no subsystems; reactions are grouped by the subsystem or pathway that their identifiers have in BiGG, VMH, KEGG or MetaCyc, so a group may be only a fragment of its pathway.

1. UDP-N-acetylmuramate:L-alanine ligase (ADP-forming), EC 6.3.2.8
   ATP + L-Alanine + UDP-MurNAc → ADP + Phosphate + H+ + UDP-N-acetylmuramoyl-L-alanine  (cytosol)
   Genes: murC
   KEGG R03193

2. UDP-N-acetylmuramoyl-L-alanine:D-glutamate ligase(ADP-forming), EC 6.3.2.9
   ATP + D-Glutamate + UDP-N-acetylmuramoyl-L-alanine → ADP + Phosphate + H+ + UDP-N-acetylmuramoyl-L-alanyl-D-glutamate  (cytosol)
   Genes: murD
   KEGG R02783

3. glutamate racemase, EC 5.1.1.3
   L-Glutamate ⇌ D-Glutamate  (cytosol)
   Genes: murI
   KEGG R00260

Genes: murC, murD, murI

Subsystem: D-Glutamine and D-glutamate metabolism